INOSITOL PHOSPHATE METABOLISM in an organism or community that the file does not name
Subsystem of reduced_model_S41 (LewisLabUCSD/iCHO3K), a genome-scale metabolic model of an organism or community that the file does not name. It holds 50 reactions and 103 genes.

1. Phosphatidylinositol-3, 4, 5-Trisphosphate 3-Phosphatase (HMR_6584)
   h2o + 1-phosphatidyl-1d-myo-inositol 5-phosphate(3-) => phosphate + 1-phosphatidyl-1d-myo-inositol(1-)  (Golgi apparatus)
   Genes: LOC100753123 or Pten

2. Phosphatidylinositol N-Acetylglucosaminyltransferase (HMR_7185)
   udp-n-acetyl-d-glucosamine + 1-phosphatidyl-1d-myo-inositol(1-) => H+ + udp c9h11n2o12p2 + 6-(n-acetyl-alpha-d-glucosaminyl)-1-phosphatidyl-1d-myo-inositol(1-)  (endoplasmic reticulum)
   Genes: Pigq or Pigh or Pigc or Pyurf or Piga or LOC100769454 or Pigy

3. N-Acetylglucosaminylphosphatidylinositol Deacetylase (HMR_7186)
   h2o + 6-(n-acetyl-alpha-d-glucosaminyl)-1-phosphatidyl-1d-myo-inositol(1-) => acetate + 6-(alpha-d-glucosaminyl)-1-phosphatidyl-1d-myo-inositol  (endoplasmic reticulum)
   Genes: Pigl

4. HMR_7187
   palmitoyl-coa (n-c16:0coa) + 6-(alpha-d-glucosaminyl)-1-phosphatidyl-1d-myo-inositol => CoA + glucosaminyl-acylphosphatidylinositol  (endoplasmic reticulum)
   Genes: Pigw

5. Myo-Inositol-1-Phosphate Synthase (MI1PS), EC 5.5.1.4
   d-glucose 6-phosphate => 1d-myo-inositol 1-phosphate(2-)  (cytosol)
   Genes: Isyna1

6. myo-inositol 1-phosphatase (MI1PP), EC 3.1.3.25
   h2o + 1d-myo-inositol 1-phosphate(2-) => phosphate + myo-inositol  (cytosol)
   Genes: Impa1 or Impa2 or Mtmr1 or Mtmr2

7. 1D-Myo-Inositol-3-Phosphate Lyase (Isomerizing) (MI3PS), EC 5.5.1.4
   d-glucose 6-phosphate => 1d-myo-inositol 3-phosphate(2-)  (cytosol)
   Genes: Isyna1

8. myo-inositol 3-phosphatase (MI3PP), EC 3.1.3.25
   h2o + 1d-myo-inositol 3-phosphate(2-) => phosphate + myo-inositol  (cytosol)
   Genes: Impa1 or Impa2

9. phosphatidylinositol-3-phosphate 3-phosphatase, nuclear (PI3P3Pn)
   h2o + 1-phosphatidyl-1d-myo-inositol 3-phosphate(3-) => phosphate + 1-phosphatidyl-1d-myo-inositol(1-)  (nucleus)
   Genes: Pten

10. phosphatidylinositol 5-kinase, nuclear (PIK5n)
   atp c10h12n5o13p3 + 1-phosphatidyl-1d-myo-inositol(1-) => H+ + adp c10h12n5o10p2 + 1-phosphatidyl-1d-myo-inositol 5-phosphate(3-)  (nucleus)
   Genes: Pip5k1a or Pip5k1c or LOC100750926

11. HMR 6545 (HMR_6545)
   h2o + 1-phosphatidyl-1d-myo-inositol 3,5-bisphosphate(5-) => phosphate + 1-phosphatidyl-1d-myo-inositol 3-phosphate(3-)  (cytosol)
   Genes: Mtmr7 or Phpt1 or Mtmr1 or Mtmr2 or Tns2 or Nt5dc3 or Fig4 or Plppr5 or Nt5c or Sgpp1 or Ctdspl2 or Ptprq or Mtmr6 or Dusp11 or Ptpdc1 or Plpp7 or Sgpp2 or Mtmr14 or Inppl1 or Pmpca or Inpp5f or Nt5m or Plpp6 or Sacm1l or LOC100758361

12. phosphatidylinositol 3-phosphate 4-kinase (PI3P4K)
   atp c10h12n5o13p3 + 1-phosphatidyl-1d-myo-inositol 3-phosphate(3-) => H+ + adp c10h12n5o10p2 + 1-phosphatidyl-1d-myo-inositol 3,4-bisphosphate(5-)  (cytosol)
   Genes: LOC100750926 or Pip5k1a or Pip5k1c or Pip4k2b or Pip4k2a

13. Phosphatidylinositol-3, 4, 5-Trisphosphate 3-Phosphatase (PI34P3P), EC 3.1.3.64, 3.1.3.67
   h2o + 1-phosphatidyl-1d-myo-inositol 3,4-bisphosphate(5-) => phosphate + 1-phosphatidyl-1d-myo-inositol 4-phosphate(3-)  (cytosol)
   Genes: Pten or LOC100753123

14. phosphatidylinositol 4-phosphate phospholipase C (PI4PLC)
   h2o + 1-phosphatidyl-1d-myo-inositol 4-phosphate(3-) => H+ + Diacylglycerol + 1d-myo-inositol 1,4-bisphosphate  (cytosol)
   Genes: Plcz1 or Plcd3 or Plcxd2 or Plcd1 or Plce1 or Plcg2 or Plcb4 or Plcb1 or Plcb3 or Plcg1 or Plcl1 or Plcb2 or Plch2 or Plch1 or Plcd4

15. inositol-1,4-bisphosphate 1-phosphatase (MI14PP), EC 3.1.3.57
   h2o + 1d-myo-inositol 1,4-bisphosphate => phosphate + 1d-myo-inositol 4-phosphate(2-)  (cytosol)
   Genes: LOC100755639 or Inpp1

16. myo-inositol 4-phosphatase (MI4PP), EC 3.1.3.25
   h2o + 1d-myo-inositol 4-phosphate(2-) => phosphate + myo-inositol  (cytosol)
   Genes: Impa1 or Impa2

17. phosphatidylinositol 3,4-bisphosphate 5-kinase (PI34P5K)
   atp c10h12n5o13p3 + 1-phosphatidyl-1d-myo-inositol 3,4-bisphosphate(5-) => H+ + adp c10h12n5o10p2 + 1-phosphatidyl-1d-myo-inositol 3,4,5-trisphosphate(7-)  (cytosol)
   Genes: LOC100750926 or Pip5k1a or Pip5k1c

18. Phosphatidylinositol-3, 4, 5-Trisphosphate 3-Phosphatase (HMR_6558)
   h2o + 1-phosphatidyl-1d-myo-inositol 3,4,5-trisphosphate(7-) => phosphate + 1-phosphatidyl-1d-myo-inositol 3,5-bisphosphate(5-)  (cytosol)
   Genes: LOC100753123 or Pten

19. 1-Phosphatidylinositol-4-Phosphate 5-Kinase (HMR_6595)
   atp c10h12n5o13p3 + 1-phosphatidyl-1d-myo-inositol 3,5-bisphosphate(5-) => H+ + adp c10h12n5o10p2 + 1-phosphatidyl-1d-myo-inositol 3,4,5-trisphosphate(7-)  (cytosol)
   Genes: LOC100750926 or Pip5k1a or Pip5kl1 or Pip5k1c

20. phosphatidylinositol-3,4,5-trisphosphate 3-phosphatase (PI345P3P)
   h2o + 1-phosphatidyl-1d-myo-inositol 3,4,5-trisphosphate(7-) => phosphate + phosphatidylinositol 4,5-bisphosphate  (cytosol)
   Genes: Pten or LOC100753123

21. phosphatidylinositol-4,5-bisphosphate 4-phosphatase (PI45P4P)
   h2o + phosphatidylinositol 4,5-bisphosphate => phosphate + 1-phosphatidyl-1d-myo-inositol 5-phosphate(3-)  (cytosol)
   Genes: Pip4p1 or Pip4p2

22. Phosphatidylinositol-3, 4, 5-Trisphosphate 3-Phosphatase (HMR_6583)
   h2o + 1-phosphatidyl-1d-myo-inositol 5-phosphate(3-) => phosphate + 1-phosphatidyl-1d-myo-inositol(1-)  (cytosol)
   Genes: LOC100753123 or Pten

23. phosphatidylinositol 5-kinase (PIK5)
   atp c10h12n5o13p3 + 1-phosphatidyl-1d-myo-inositol(1-) => H+ + adp c10h12n5o10p2 + 1-phosphatidyl-1d-myo-inositol 5-phosphate(3-)  (cytosol)
   Genes: Pip5k1a or Pip5k1c or LOC100750926

24. phosphatidylinositol-5-phosphate 3-kinase (PI5P3K)
   atp c10h12n5o13p3 + 1-phosphatidyl-1d-myo-inositol 5-phosphate(3-) => H+ + adp c10h12n5o10p2 + 1-phosphatidyl-1d-myo-inositol 3,5-bisphosphate(5-)  (cytosol)
   Genes: (Pik3r1 and Pik3cb) or (Pik3r5 and Pik3cg) or (Pik3r1 and Pik3ca) or Pik3c2b or Pik3c2a or (Pik3cd and Pik3r2) or (Pik3r2 and Pik3cb) or Pik3c2g or (Pik3ca and LOC100774067) or Pik3cg or (Pik3cb and LOC100774067) or (Pik3cd and Pik3r1) or (Pik3r2 and Pik3ca) or Pik3c3 or (Pik3cd and LOC100774067)

25. phosphatidylinositol-5-phosphate 4-kinase (PI5P4K)
   atp c10h12n5o13p3 + 1-phosphatidyl-1d-myo-inositol 5-phosphate(3-) => H+ + adp c10h12n5o10p2 + phosphatidylinositol 4,5-bisphosphate  (cytosol)
   Genes: Pip4k2c or Pip4k2a or Pip4k2b

26. phosphatidylinositol-4,5-bisphosphate 5-phosphatase (PI45P5P)
   h2o + phosphatidylinositol 4,5-bisphosphate => phosphate + 1-phosphatidyl-1d-myo-inositol 4-phosphate(3-)  (cytosol)
   Genes: Inpp5b or Synj1 or Inpp5e or Inpp5j or Inpp5k or Synj2 or Ocrl

27. phosphatidylinositol 4,5-bisphosphate phospholipase C (PI45PLC)
   h2o + phosphatidylinositol 4,5-bisphosphate => H+ + Diacylglycerol + 1d myo inositol 1 4 5 trisphosphate c6h9o15p3  (cytosol)
   Genes: Plcz1 or Plcd3 or Plcxd2 or Plch1 or Plce1 or Plcg2 or Plcb4 or Plcb1 or Plcb3 or Plcg1 or Plcl1 or Plcd4 or Plcb2 or Plch2 or Plcd1

28. inositol-1,4,5-trisphosphate 3-kinase (MI145PK)
   atp c10h12n5o13p3 + 1d myo inositol 1 4 5 trisphosphate c6h9o15p3 => H+ + adp c10h12n5o10p2 + 1d myo inositol 1 3 4 5 tetrakisphosphate c6h8o18p4  (cytosol)
   Genes: Itpka or Itpkc or Itpkb

29. D-Myo-Inositol 1, 3, 4, 5-Tetrakisphosphate 3-Phosphohydrolase (HMR_6564)
   h2o + 1d myo inositol 1 3 4 5 tetrakisphosphate c6h8o18p4 => phosphate + 1d myo inositol 1 4 5 trisphosphate c6h9o15p3  (cytosol)
   Genes: Minpp1

30. inositol-1,4,5-trisphosphate 5-phosphatase (MI145PP)
   h2o + 1d myo inositol 1 4 5 trisphosphate c6h9o15p3 => phosphate + 1d-myo-inositol 1,4-bisphosphate  (cytosol)
   Genes: Inpp5d or Synj1 or Inppl1 or Inpp5j or Synj1 or Inpp5j or Inpp5b or Inpp5e or Inpp5a

31. inositol-1,3,4,5-trisphosphate 5-phosphatase (MI1345PP)
   h2o + 1d myo inositol 1 3 4 5 tetrakisphosphate c6h8o18p4 => phosphate + 1d-myo-inositol 1,3,4-trisphosphate  (cytosol)
   Genes: Inpp5d or Synj1 or Inppl1 or Inpp5j or Synj1 or Inpp5j or Inpp5b or Inpp5e or Inpp5a

32. ATP:1D-Myo-Inositol-1, 3, 4-Trisphosphate 5-Phosphotransferase (HMR_6566)
   atp c10h12n5o13p3 + 1d-myo-inositol 1,3,4-trisphosphate => H+ + adp c10h12n5o10p2 + 1d myo inositol 1 3 4 5 tetrakisphosphate c6h8o18p4  (cytosol)
   Genes: Itpk1

33. inositol-1,3,4-trisphosphate 1-phosphatase (MI134PP), EC 3.1.3.57
   h2o + 1d-myo-inositol 1,3,4-trisphosphate => phosphate + 1d-myo-inositol 3,4-bisphosphate  (cytosol)
   Genes: LOC100755639 or Inpp1

34. inositol-3,4-bisphosphate 4-phosphatase (MI34PP), EC 3.1.3.66
   h2o + 1d-myo-inositol 3,4-bisphosphate => phosphate + 1d-myo-inositol 3-phosphate(2-)  (cytosol)
   Genes: Inpp4a or Inpp4b

35. phosphatidylinositol phospholipase C (PIPLC)
   h2o + 1-phosphatidyl-1d-myo-inositol(1-) => H+ + Diacylglycerol + 1d-myo-inositol 1-phosphate(2-)  (cytosol)
   Genes: Plcb1 or Plcg2 or Plch1 or Plcd3 or Plcz1 or Plcd4 or Plch2 or Plcg1 or Plce1 or Plcxd2 or Plcb4 or Plcb3 or Plcl1 or Plcb2 or Plcd1

36. phosphatidylinositol-3,4,5-trisphosphate 5-phosphatase (PI345P5P)
   h2o + 1-phosphatidyl-1d-myo-inositol 3,4,5-trisphosphate(7-) => phosphate + 1-phosphatidyl-1d-myo-inositol 3,4-bisphosphate(5-)  (cytosol)
   Genes: Inpp5b or Inpp5j or Inpp5d or Inppl1 or Synj2 or Inpp5e or Synj1 or Inpp5j or Synj1 or Inpp5a

37. phosphatidylinositol 3-phosphate 5-kinase (PI3P5K)
   atp c10h12n5o13p3 + 1-phosphatidyl-1d-myo-inositol 3-phosphate(3-) => H+ + adp c10h12n5o10p2 + 1-phosphatidyl-1d-myo-inositol 3,5-bisphosphate(5-)  (cytosol)
   Genes: LOC100750926 or Pip5k1c or Pip5k1a or Pikfyve

38. ATP:1D-Myo-Inositol-Hexakisphosphate 5-Phosphotransferase (HMR_7652)
   atp c10h12n5o13p3 + Phytic acid => H+ + adp c10h12n5o10p2 + 5 diphosphoinositol pentakisphosphate c6h6o27p7  (cytosol)
   Genes: Ip6k2 or Ppip5k2 or Ip6k3 or Ppip5k1 or Ip6k1

39. ATP:1D-Myo-Inositol-5-Diphosphate-Pentakisphosphate Phosphotransferase (HMR_7656)
   atp c10h12n5o13p3 + h2o + 5 diphosphoinositol pentakisphosphate c6h6o27p7 => diphosphate + adp c10h12n5o10p2 + Phytic acid  (cytosol)
   Genes: Ppip5k2 or Ppip5k1

40. inositol-1,2,3,4,5,6-hexaphosphate 2-phosphatase (MI123456PP)
   h2o + Phytic acid => H+ + phosphate + myo-inositol 1,3,4,5,6-pentakisphosphate(10-)  (cytosol)
   Genes: Minpp1

41. inositol-1,3,4,5,6-pentakisphosphate 2-kinase (MI13456PK)
   atp c10h12n5o13p3 + myo-inositol 1,3,4,5,6-pentakisphosphate(10-) => adp c10h12n5o10p2 + Phytic acid  (cytosol)
   Genes: Ippk

42. diphosphoinositol-1,3,4,6-tetrakisphosphate diphosphohydrolase (PMI1346PH)
   h2o + Phytic acid => H+ + phosphate + myo-inositol 1,3,4,5,6-pentakisphosphate(10-)  (cytosol)
   Genes: Ip6k3 or Ip6k1 or LOC100758392 or Nudt4 or LOC103158569

43. 5-diphosphoinositol-1,2,3,4,6-pentakisphosphate diphosphohydrolase (PMI12346PH), EC 3.6.1.52
   h2o + 5 diphosphoinositol pentakisphosphate c6h6o27p7 => phosphate + Phytic acid  (cytosol)
   Genes: LOC100758392 or Nudt4 or LOC103158569 or Ip6k3 or Ip6k1

44. inositol hexakisphosphate kinase, nuclear (MINOHPKn), EC 2.7.4.21
   atp c10h12n5o13p3 + Phytic acid => H+ + adp c10h12n5o10p2 + 5 diphosphoinositol pentakisphosphate c6h6o27p7  (nucleus)
   Genes: Ip6k2 or Ip6k3 or Ip6k1

45. 5-diphosphoinositol-1,2,3,4,6-pentakisphosphate diphosphohydrolase, nuclear (PMI12346PHn), EC 3.6.1.52
   h2o + 5 diphosphoinositol pentakisphosphate c6h6o27p7 => phosphate + Phytic acid  (nucleus)
   Genes: Ip6k2 or Ip6k1 or Ip6k3 or Nudt4 or LOC100758392 or LOC103158569

46. diphosphoinositol-1,3,4,6-tetrakisphosphate diphosphohydrolase, nucleus (PMI1346PHn)
   h2o + Phytic acid => H+ + phosphate + myo-inositol 1,3,4,5,6-pentakisphosphate(10-)  (nucleus)
   Genes: Ip6k3 or Ip6k2 or Ip6k1 or LOC100758392 or LOC103158569

47. phosphatidylinositol-3,4,5-trisphosphate 3-phosphatase, nuclear (PI345P3Pn)
   h2o + 1-phosphatidyl-1d-myo-inositol 3,4,5-trisphosphate(7-) => phosphate + phosphatidylinositol 4,5-bisphosphate  (nucleus)
   Genes: Pten

48. phosphatidylinositol 4,5-bisphosphate 3-kinase, nuclear (PI45P3Kn)
   atp c10h12n5o13p3 + phosphatidylinositol 4,5-bisphosphate => H+ + adp c10h12n5o10p2 + 1-phosphatidyl-1d-myo-inositol 3,4,5-trisphosphate(7-)  (nucleus)

49. phosphatidylinositol-3,4-bisphosphate 3-phosphatase, nuclear (PI34P3Pn)
   h2o + 1-phosphatidyl-1d-myo-inositol 3,4-bisphosphate(5-) => phosphate + 1-phosphatidyl-1d-myo-inositol 4-phosphate(3-)  (nucleus)
   Genes: Pten

50. phosphatidylinositol 4-phosphate 3-kinase, nuclear (PI4P3Kn)
   atp c10h12n5o13p3 + 1-phosphatidyl-1d-myo-inositol 4-phosphate(3-) => H+ + adp c10h12n5o10p2 + 1-phosphatidyl-1d-myo-inositol 3,4-bisphosphate(5-)  (nucleus)

Genes: Mtmr7, Phpt1, Mtmr1, Mtmr2, Tns2, Nt5dc3, Fig4, Plppr5, Nt5c, Sgpp1, Ctdspl2, Ptprq, Mtmr6, Dusp11, Ptpdc1, Plpp7, Sgpp2, Mtmr14, Inppl1, Pmpca, Inpp5f, Nt5m, Plpp6, Sacm1l, LOC100758361, LOC100753123, Pten, Minpp1, Itpk1, LOC100750926, Pip5k1a, Pip5kl1, Pip5k1c, Pigq, Pigh, Pigc, Pyurf, Piga, LOC100769454, Pigy, Pigl, Pigw, Ip6k2, Ppip5k2, Ip6k3, Ppip5k1, Ip6k1, Ippk, Inpp5d, Synj1, Inpp5j, Inpp5b, Inpp5e, Inpp5a, LOC100755639, Inpp1, Itpka, Itpkc, Itpkb, Impa1, Impa2, Isyna1, Inpp4a, Inpp4b, Synj2, Pip4k2b, Pip4k2a, Pikfyve, Pip4p1, Pip4p2, Inpp5k, Ocrl, Plcz1, Plcd3, Plcxd2, Plch1, Plce1, Plcg2, Plcb4, Plcb1, Plcb3, Plcg1, Plcl1, Plcd4, Plcb2, Plch2, Plcd1, Pik3r1, Pik3cb, Pik3r5, Pik3cg, Pik3ca, Pik3c2b, Pik3c2a, Pik3cd, Pik3r2, Pik3c2g, LOC100774067, Pik3c3, Pip4k2c, LOC100758392, Nudt4, LOC103158569